# Amino sugar and nucleotide sugar metabolism - Rhizobium sp. ACO-34A
KEGG pathway rhia00520
Organism: Rhizobium sp. ACO-34A (Prokaryotes > Bacteria > Alphaproteobacteria > Rhizobium)
The steps and any description are KEGG's general ones. This genome's genes are matched to them by orthology.
Only part of this genome's gene assignments is listed here.
Class: Metabolism > Glycan biosynthesis and metabolism

Reactions:
* alpha-D-Glucose 6-phosphate <=> D-Glucose 1-phosphate. D-Glucose 1-phosphate <=> alpha-D-Glucose 6-phosphate (R00959, EC 5.4.2.2). Catalysed by phosphoglucomutase: ACO34A_16980.
* UDP-D-xylose <=> UDP-L-arabinose. UDP-L-arabinose <=> UDP-D-xylose (R01473, EC 5.1.3.5). Catalysed by UDP-arabinose 4-epimerase: ACO34A_04960.
* UDP-N-acetyl-alpha-D-glucosamine <=> UDP-N-acetyl-D-mannosamine (R00420, EC 5.1.3.14). Catalysed by UDP-N-acetylglucosamine 2-epimerase (non-hydrolysing): ACO34A_05080.
* N-Acetyl-D-mannosamine => N-Acetyl-D-mannosamine 6-phosphate. ATP + N-Acetyl-D-mannosamine <=> ADP + N-Acetyl-D-mannosamine 6-phosphate (R02705, EC 2.7.1.60). Catalysed by N-acetylmannosamine-6-phosphate 2-epimerase / N-acetylmannosamine kinase: ACO34A_26405.
* N-Acetyl-D-mannosamine 6-phosphate <=> N-Acetyl-D-glucosamine 6-phosphate. N-Acetyl-D-glucosamine 6-phosphate <=> N-Acetyl-D-mannosamine 6-phosphate (R02087, EC 5.1.3.9). Catalysed by N-acetylmannosamine-6-phosphate 2-epimerase / N-acetylmannosamine kinase: ACO34A_26405.
* D-Glucose 1-phosphate <=> ADP-glucose. ATP + D-Glucose 1-phosphate <=> Diphosphate + ADP-glucose (R00948, EC 2.7.7.27). Catalysed by glucose-1-phosphate adenylyltransferase: ACO34A_16970.

Modules complete in this genome:
* UDP-Glc biosynthesis, Glc => UDP-Glc (M00549)
* UDP-Xyl/L-Ara biosynthesis, UDP-Glc => UDP-Xyl => UDP-L-Ala (M00997)
